Other types of O-glycan biosynthesis - Arthrobacter sp. 'calajunan' LS16
KEGG pathway arl00514
Organism: Arthrobacter sp. 'calajunan' LS16 (Prokaryotes > Bacteria > Actinomycetota > Arthrobacter)
The steps and any description are KEGG's general ones. This genome's genes are matched to them by orthology.
Only part of this genome's gene assignments is listed here.
Class: Metabolism > Glycan biosynthesis and metabolism

Reactions:
- Dolichyl phosphate D-mannose + [Protein]-L-serine <=> Dolichyl phosphate + G13027 (R07620, EC 2.4.1.109). Catalysed by dolichyl-phosphate-mannose-protein mannosyltransferase: AFL94_03715.
